47678.1147 (emmamglass/PATHGENN): Butanoate metabolism
Organism: Bacteroides caccae
5 reactions and 5 genes.
The model file names no subsystems; reactions are grouped by the subsystem or pathway that their identifiers have in BiGG, VMH, KEGG or MetaCyc, so a group may be only a fragment of its pathway.
The model names genes by KEGG entries, such as acou:A5CBH24_21700. These are probably homologs, not this organism's own genes.

1. (E)-Glutaconate CoA-transferase (rxn15439_c), EC 2.8.3.12
   (S)-2-Hydroxyglutarate + Acetyl-CoA <=> 2-Hydroxyglutaryl-CoA + Acetate  (cytosol)
   Genes: acou:A5CBH24_21700

2. Butanoyl-Coa:Phosphate Butanoyltransferase (rxn00871_c), EC 2.3.1.19
   Phosphate + Butyryl-CoA <=> Butanoylphosphate + CoA  (cytosol)
   Genes: gem:GM21_1110 or bth:BT_2551

3. Atp:Butanoate 1-Phosphotransferase (rxn01236_c), EC 2.7.2.7
   Butyrate + ATP <=> ADP + Butanoylphosphate  (cytosol)
   Genes: bcac:CGC64_01355

4. rxn02527 (rxn02527_c), EC 1.1.1.-
   Butanal + NADH + H+ <=> n-Butanol + NAD  (cytosol)
   Genes: erb:A4V01_15220

5. ENZRXN-201-RXN (rxn19673_c), EC 1.1.1.-
   NADPH + H+ + Butanal <=> NADP + n-Butanol  (cytosol)
   Genes: erb:A4V01_15220